glucose and glucose-1-phosphate degradation in an organism or community that the file does not name
Subsystem of LF82 (PaulineGHG/aucomana), a genome-scale metabolic model of an organism or community that the file does not name. It holds 5 reactions and 11 genes.

reaction | equation | compartment | EC | gene rule | PMID
D-Glucono-1,5-lactone lactonohydrolase | D-glucono-1,5-lactone + H2O => H+ + D-gluconate | cytosol | - | - | -
glucose-1-phosphatase | H2O + α-D-glucopyranose 1-phosphate => phosphate + D-glucopyranose | cytosol | - | LF82_0053 | -
glucokinase | D-glucopyranose + ATP => D-glucopyranose 6-phosphate + ADP + H+ | cytosol | - | (LF82_1444) or (LF82_0480) or (LF82_0842) or (LF82_1449) or (LF82_1441) or (LF82_0477) | -
Phosphoglucomutase | α-D-glucopyranose 1-phosphate <=> D-glucopyranose 6-phosphate | cytosol | - | (LF82_1632) or (LF82_0843) | -
Quinoprotein glucose dehydrogenase | a ubiquinone [cytosol] + D-glucopyranose [extracellular] => an ubiquinol [cytosol] + D-glucono-1,5-lactone [extracellular] | several | - | (LF82_3531) or (LF82_0815) | -

Genes: LF82_1444, LF82_0480, LF82_0842, LF82_1449, LF82_1441, LF82_0477, LF82_0053, LF82_1632, LF82_0843, LF82_3531, LF82_0815